Cardiolipin Biosynthesis CL(i-13:0/i-20:0/i-21:0/i-24:0) (SMP0059800, PW060744)

Organism: Homo sapiens
Category: Disease

Description
Cardiolipin (CL) is an important component of the inner mitochondrial membrane where it constitutes about 20% of the total lipid composition. It is essential for the optimal function of numerous enzymes that are involved in mitochondrial energy metabolism. (Wikipedia) Cardiolipin biosynthesis occurs mainly in the mitochondria, but there also exists an alternative synthesis route for CDP-diacylglycerol that takes place in the endoplasmic reticulum. This second route may supplement this pathway. All membrane-localized enzymes are coloured dark green in the image. First, dihydroxyacetone phosphate (or glycerone phosphate) from glycolysis is used by the cytosolic enzyme glycerol-3-phosphate dehydrogenase [NAD(+)] to synthesize sn-glycerol 3-phosphate. Second, the mitochondrial outer membrane enzyme glycerol-3-phosphate acyltransferase esterifies an acyl-group to the sn-1 position of sn-glycerol 3-phosphate to form 1-acyl-sn-glycerol 3-phosphate (lysophosphatidic acid or LPA). Third, the enzyme 1-acyl-sn-glycerol-3-phosphate acyltransferase converts LPA into phosphatidic acid (PA or 1,2-diacyl-sn-glycerol 3-phosphate) by esterifying an acyl-group to the sn-2 position of the glycerol backbone. PA is then transferred to the inner mitochondrial membrane to continue cardiolipin synthesis. Fourth, magnesium-dependent phosphatidate cytidylyltransferase catalyzes the conversion of PA into CDP-diacylglycerol. Fifth, CDP-diacylglycerol--glycerol-3-phosphate 3-phosphatidyltransferase synthesizes phosphatidylglycerophosphate (PGP). Sixth, phosphatidylglycerophosphatase and protein-tyrosine phosphatase dephosphorylates PGP to form phosphatidylglycerol (PG). Last, cardiolipin synthase catalyzes the synthesis of cardiolipin by transferring a phosphatidyl group from a second CDP-diacylglycerol to PG. It requires a divalent metal cation cofactor. Newly synthesized cardiolipins undergo remodeling, a process carried out by the enzyme tafazzin. A mutated tafazzin gene disrupts this post-synthetic remodeling and causes Barth syndrome (BTHS), an X-linked human disease (PMID: 16973164). BTHS patients seem to lack acyl specificity and consequently, many potential cardiolipin species can exist (PMID: 16226238).

Reactions and transport
1. NADH + Dihydroxyacetone phosphate + Hydrogen Ion => NAD + Glycerol 3-phosphate; catalysed by Glycerol-3-phosphate dehydrogenase [NAD(+)], cytoplasmic (GPD1)
2. Isotridecanoyl-CoA + Glycerol 3-phosphate => Coenzyme A + LPA(i-13:0/0:0); catalysed by Glycerol-3-phosphate acyltransferase 1, mitochondrial (GPAM)
3. LPA(i-13:0/0:0) + Isoeicosanoyl-CoA => Coenzyme A + PA(i-13:0/i-20:0); catalysed by 1-acyl-sn-glycerol-3-phosphate acyltransferase epsilon (AGPAT5)
4. Cytidine triphosphate + PA(i-13:0/i-20:0) => CDP-DG(i-13:0/i-20:0) + Pyrophosphate; catalysed by Phosphatidate cytidylyltransferase 2 (CDS2); EC 2.7.7.41
5. CDP-DG(i-13:0/i-20:0) + Glycerol 3-phosphate => Cytidine monophosphate + PGP(i-13:0/i-20:0); catalysed by CDP-diacylglycerol--glycerol-3-phosphate 3-phosphatidyltransferase, mitochondrial (PGS1); EC 2.7.8.5
6. Water + PGP(i-13:0/i-20:0) => PG(i-13:0/i-20:0) + Phosphate; catalysed by Phosphatidylglycerophosphatase and protein-tyrosine phosphatase 1 (PTPMT1)
7. CDP-DG(i-21:0/i-24:0) + PG(i-13:0/i-20:0) => Cytidine monophosphate + CL(i-13:0/i-20:0/i-21:0/i-24:0); catalysed by Cardiolipin synthase (CRLS1)

Linked pathways
Glycolysis via Dihydroxyacetone phosphate

Proteins
Phosphatidate cytidylyltransferase 2 (CDS2, O95674); Cardiolipin synthase (CRLS1, Q9UJA2); CDP-diacylglycerol--glycerol-3-phosphate 3-phosphatidyltransferase, mitochondrial (PGS1, Q32NB8); Glycerol-3-phosphate acyltransferase 1, mitochondrial (GPAM, Q9HCL2); Glycerol-3-phosphate dehydrogenase [NAD(+)], cytoplasmic (GPD1, P21695); Phosphatidylglycerophosphatase and protein-tyrosine phosphatase 1 (PTPMT1, Q8WUK0); 1-acyl-sn-glycerol-3-phosphate acyltransferase epsilon (AGPAT5, Q9NUQ2)

Metabolites
CDP-DG(i-13:0/i-20:0); CDP-DG(i-21:0/i-24:0); CL(i-13:0/i-20:0/i-21:0/i-24:0); Coenzyme A; Cytidine monophosphate; Cytidine triphosphate; Dihydroxyacetone phosphate; Glycerol 3-phosphate; Hydrogen Ion; Isoeicosanoyl-CoA; Isotridecanoyl-CoA; LPA(i-13:0/0:0); NAD; NADH; PA(i-13:0/i-20:0); PG(i-13:0/i-20:0); PGP(i-13:0/i-20:0); Phosphate; Pyrophosphate; Water

References
PMID 16678169, PMID 21173190, PMID 22409430, PMID 18238778, PMID 16460752, PMID 24549054, PMID 7772607, PMID 14702039, PMID 17974005